Model Exported from COBRA Toolbox (emilpaulitz/PCM): MetaCyc:L-glutamate degradation IV
Organism: an organism or community that the file does not name
4 reactions.

1. L-glutamate 1-carboxy-lyase (4-aminobutanoate-forming) (R00261), EC 4.1.1.15
   Glutamate + H+, proton + 0.44804 prot_standard → 4-Aminobutanoate + CO2, carbon dioxide  (chloroplast)
   Rhea 17785, 17786; KEGG R00261; MetaNetX MNXR95942
   Note: Evidence and GPR from Uniprot or BRENDA

2. 4-aminobutanoate:2-oxoglutarate aminotransferase (R01648), EC 2.6.1.19
   alpha-Ketoglutarate, 2-Oxoglutarate + H+, proton + 4-Aminobutanoate + 0.44804 prot_standard → Glutamate + Succinate semialdehyde  (chloroplast)
   Rhea 23352, 23353; KEGG R01648; MetaNetX MNXR95186
   Note: Evidence and GPR from Uniprot or BRENDA

3. 4-aminobutanoate:2-oxoglutarate aminotransferase (reversible) (R01648_REV), EC 2.6.1.19
   Glutamate + Succinate semialdehyde + 0.44804 prot_standard → alpha-Ketoglutarate, 2-Oxoglutarate + H+, proton + 4-Aminobutanoate  (chloroplast)
   Rhea 23352, 23353; KEGG R01648; MetaNetX MNXR95186
   Note: Evidence and GPR from Uniprot or BRENDA

4. succinate-semialdehyde:NAD+ oxidoreductase (R00713), EC 1.2.1.16, 1.2.1.24
   H2O, water + Succinate semialdehyde + NAD+ + 0.44804 prot_standard → NADH + Succinate + H+, proton  (chloroplast)
   Rhea 13217, 13218; KEGG R00713; MetaNetX MNXR104540
   Note: Evidence and GPR from Uniprot or BRENDA